iCTH665 (maranasgroup/iCTH669): ATP-driven transport
Organism: an organism or community that the file does not name
8 reactions and 7 genes.
The model file names no subsystems; reactions are grouped by the subsystem or pathway that their identifiers have in BiGG, VMH, KEGG or MetaCyc, so a group may be only a fragment of its pathway.

1. L asparagine reversible transport via abc system (ASNabc)
   L Asparagine e [extracellular space] + ATP_c [cytosol] + H2O_c [cytosol] ⇌ L Asparagine c [cytosol] + H plus c [cytosol] + Phosphate_c [cytosol] + ADP_c [cytosol]
   Genes: GenBank_extracellular_solute__binding_protein_family_3_Clo1313_0793 or GenBank_ABC_transporter_related_protein_Clo1313_0795 or GenBank_polar_amino_acid_ABC_transporter,_inner_membrane_subunit_Clo1313_2953 or GenBank_ABC_transporter_related_protein_Clo1313_2954

2. L glycine reversible transport via abc system (GLYabc)
   Glycine_e [extracellular space] + ATP_c [cytosol] + H2O_c [cytosol] ⇌ Glycine_c [cytosol] + Phosphate_c [cytosol] + ADP_c [cytosol] + H plus c [cytosol]
   Genes: GenBank_spermidine/putrescine_ABC_transporter_ATPase_subunit_Clo1313_1472 or GenBank_binding__protein__dependent_transport_systems_inner_membrane_component_Clo1313_1473 or GenBank_binding__protein__dependent_transport_systems_inner_membrane_component_Clo1313_1474

3. polar amino acid transport system via abc system (threonine) (THRabc), EC 7.4.2.1
   ATP_c [cytosol] + H2O_c [cytosol] + L Threonine e [extracellular space] ⇌ ADP_c [cytosol] + H plus c [cytosol] + L Threonine c [cytosol] + Phosphate_c [cytosol]
   Genes: GenBank_ABC_transporter_related_protein_Clo1313_0795 or GenBank_ABC_transporter_related_protein_Clo1313_2954

4. polar amino acid transport system via abc system (tyrosine) (TYRabc), EC 7.4.2.1
   ATP_c [cytosol] + H2O_c [cytosol] + L Tyrosine e [extracellular space] ⇌ ADP_c [cytosol] + H plus c [cytosol] + L Tyrosine c [cytosol] + Phosphate_c [cytosol]
   Genes: GenBank_ABC_transporter_related_protein_Clo1313_0795 or GenBank_ABC_transporter_related_protein_Clo1313_2954

5. polar amino acid transport system via abc system (serine) (SERabc), EC 7.4.2.1
   ATP_c [cytosol] + H2O_c [cytosol] + L Serine e [extracellular space] ⇌ ADP_c [cytosol] + H plus c [cytosol] + L Serine c [cytosol] + Phosphate_c [cytosol]
   Genes: GenBank_ABC_transporter_related_protein_Clo1313_0795 or GenBank_ABC_transporter_related_protein_Clo1313_2954

6. polar amino acid transport system via abc system (tryptophan) (TRPabc), EC 7.4.2.1
   ATP_c [cytosol] + H2O_c [cytosol] + L Tryptophan e [extracellular space] ⇌ ADP_c [cytosol] + H plus c [cytosol] + L Tryptophan c [cytosol] + Phosphate_c [cytosol]
   Genes: GenBank_ABC_transporter_related_protein_Clo1313_0795 or GenBank_ABC_transporter_related_protein_Clo1313_2954

7. arginine/lysine/histidine transporter system via abc system (arginine) (ARGabc), EC 7.4.2.1
   ATP_c [cytosol] + H2O_c [cytosol] + L Arginine e [extracellular space] ⇌ ADP_c [cytosol] + H plus c [cytosol] + L Arginine c [cytosol] + Phosphate_c [cytosol]
   Genes: GenBank_ABC_transporter_related_protein_Clo1313_0795 or GenBank_ABC_transporter_related_protein_Clo1313_2954

8. arginine/lysine/histidine transporter system via abc system (lysine) (LYSabc), EC 7.4.2.1
   ATP_c [cytosol] + H2O_c [cytosol] + L Lysine e [extracellular space] ⇌ ADP_c [cytosol] + H plus c [cytosol] + L Lysine c [cytosol] + Phosphate_c [cytosol]
   Genes: GenBank_ABC_transporter_related_protein_Clo1313_0795 or GenBank_ABC_transporter_related_protein_Clo1313_2954

Genes: GenBank_extracellular_solute__binding_protein_family_3_Clo1313_0793, GenBank_ABC_transporter_related_protein_Clo1313_0795, GenBank_polar_amino_acid_ABC_transporter,_inner_membrane_subunit_Clo1313_2953, GenBank_ABC_transporter_related_protein_Clo1313_2954, GenBank_spermidine/putrescine_ABC_transporter_ATPase_subunit_Clo1313_1472, GenBank_binding__protein__dependent_transport_systems_inner_membrane_component_Clo1313_1473, GenBank_binding__protein__dependent_transport_systems_inner_membrane_component_Clo1313_1474